One subsystem of Path2Models BMID000000140892, a genome-scale metabolic model of Streptococcus pneumoniae (strain 70585): 2 reactions and 4 genes.
The model assigns no subsystems; reactions are grouped by the KEGG pathway of their KEGG reaction, so a group may be only a fragment of its pathway. Arrows are two-way because the pipeline did not curate directions.

reaction | equation | compartment | EC | gene rule | PMID
1-hydroxymethylnaphthalene:NAD+ oxidoreductase | H(+) + NADH(2-) + 1-naphthaldehyde <-> (1-naphthyl)methanol + NAD(+) | intracellular | 1.1.1.1 | SP70585_0344 or SP70585_1910 or SP70585_2111 or SP70585_2143 | -
(2-naphthyl)methanol:NAD+ oxidoreductase | H(+) + NADH(2-) + 2-naphthaldehyde <-> (2-naphthyl)methanol + NAD(+) | intracellular | 1.1.1.1, 1.1.1.90 | SP70585_0344 or SP70585_1910 or SP70585_2111 or SP70585_2143 | -

Subsystem: Naphthalene degradation